Inorganic Ion Transport and Metabolism in an organism or community that the file does not name
Subsystem of SRR9222088.asm1 (Gibbons-Lab/2021_microbiome_course_data), a genome-scale metabolic model of an organism or community that the file does not name. It holds 56 reactions and 46 genes.
The model file names no subsystems; reactions are grouped by the subsystem or pathway that their identifiers have in BiGG, VMH, KEGG or MetaCyc, so a group may be only a fragment of its pathway.

1. Calcium / sodium antiporter (1:1)
   Calcium [cytosol] + Sodium [periplasm] <=> Calcium [periplasm] + Sodium [cytosol]

2. Copper (Cu+2) ABC transporter (periplasm), EC 3.6.3.4
   ATP [cytosol] + Copper [cytosol] + H2O [cytosol] => ADP [cytosol] + Copper [periplasm] + H+ [cytosol] + Phosphate [cytosol]
   Genes: k141_17_41 or k141_244_9

3. 23dhbsz3  Fe III import
   2-3-dihydroxybenzoylserine trimer-Fe-III [extracellular space] + H+ [periplasm] => 2-3-dihydroxybenzoylserine trimer-Fe-III [periplasm] + H+ [cytosol]
   Genes: (k141_30_34 and k141_30_35) or (k141_190_25 and k141_30_34 and k141_30_35)

4. 23dhbsz3 Fe III transport via ABC system periplasm
   ATP [cytosol] + 2-3-dihydroxybenzoylserine trimer-Fe-III [periplasm] + H2O [cytosol] => ADP [cytosol] + 2-3-dihydroxybenzoylserine trimer-Fe-III [cytosol] + H+ [cytosol] + Phosphate [cytosol]
   Genes: k141_0_37

5. Fe3dhbzs3 Fe III reduction and offloading
   FADH2 + 2 2-3-dihydroxybenzoylserine trimer-Fe-III => 2 2-3-dihydroxybenzoylserine trimer + FAD + 2 Fe2+ + 4 H+  (cytosol)

6. 23DHBS polymer hydrolase
   2-3-dihydroxybenzoylserine trimer + H2O => 2-3-dihydroxybenzoylserine dimer + 2,3-dihydroxybenzoylserine + H+  (cytosol)

7. 23DHBS polymer hydrolase
   2-3-dihydroxybenzoylserine dimer + H2O => 2 2,3-dihydroxybenzoylserine + H+  (cytosol)

8. Iron (II) transport via ABC system (periplasm)
   ATP [cytosol] + Fe2+ [periplasm] + H2O [cytosol] => ADP [cytosol] + Fe2+ [cytosol] + H+ [cytosol] + Phosphate [cytosol]
   Genes: k141_88_4

9. Iron transport from ferric-dicitrate via ABC system (periplasm)
   ATP [cytosol] + Fe(III)dicitrate [periplasm] + H2O [cytosol] => ADP [cytosol] + 2 Citrate [cytosol] + Iron (Fe3+) [cytosol] + H+ [cytosol] + Phosphate [cytosol]
   Genes: k141_207_17 or (k141_134_18 and k141_207_16) or (k141_207_16 and k141_207_17)

10. Staphyloferrin A synthase
   2 ATP + 2 Citrate + 3 H+ + Ornithine => 2 AMP + 2 Diphosphate + Staphyloferrin A  (cytosol)

11. Fe-enterobactin transport via ABC system (periplasm), EC 3.6.3.34
   ATP [cytosol] + Fe-enterobactin [periplasm] + H2O [cytosol] => ADP [cytosol] + Fe-enterobactin [cytosol] + H+ [cytosol] + Phosphate [cytosol]
   Genes: k141_0_37

12. Fe-enterobactin reduction (Fe(III)-unloading)
   2 Fe-enterobactin + Reduced FMN => 2 Enterochelin + 2 Fe2+ + FMN C17H19N4O9P + 2 H+  (cytosol)

13. Enterochelin transport (secretion periplasm)
   Enterochelin [periplasm] + H+ [periplasm] => Enterochelin [extracellular space] + H+ [cytosol]

14. Ferroxidase, EC 1.16.3.1
   4 Fe2+ + 4 H+ + O2 => 4 Iron (Fe3+) + 2 H2O  (periplasm)

15. Iron (III) transport via ABC system (periplasm to cytoplasm), EC 3.6.3.30
   ATP [cytosol] + Iron (Fe3+) [periplasm] + H2O [cytosol] => ADP [cytosol] + Iron (Fe3+) [cytosol] + H+ [cytosol] + Phosphate [cytosol]
   Genes: (k141_92_52 and k141_94_70) or (k141_30_11 and k141_94_41 and k141_94_70)

16. Mercury (Hg+2) ABC transporter (periplasm)
   ATP [cytosol] + H2O [cytosol] + Mercury charged 2 [cytosol] => ADP [cytosol] + H+ [cytosol] + Mercury charged 2 [periplasm] + Phosphate [cytosol]
   Genes: k141_244_9

17. Magnesium (+2) transport in via diffusion
   Magnesium [periplasm] => Magnesium [cytosol]
   Genes: k141_44_64

18. Magnesium (Mg+2) ABC transporter (ubtake, periplasm), EC 3.6.3.2
   ATP [cytosol] + H2O [cytosol] + Magnesium [periplasm] => ADP [cytosol] + H+ [cytosol] + Magnesium [cytosol] + Phosphate [cytosol]
   Genes: k141_44_64

19. Molybdate transport via ABC system (periplasm), EC 3.6.3.29
   ATP [cytosol] + H2O [cytosol] + Molybdate [periplasm] => ADP [cytosol] + H+ [cytosol] + Molybdate [cytosol] + Phosphate [cytosol]
   Genes: k141_44_75 or k141_44_76 or k141_92_53 or (k141_44_75 and k141_44_76) or (k141_44_76 and k141_94_70) or (k141_44_75 and k141_44_76 and k141_44_77)

20. Nitrious oxide transport (diffusion)
   Nitrous oxide [periplasm] <=> Nitrous oxide [cytosol]
   Genes: none (spontaneous)

21. Sodium transport out via proton antiport (cytoplasm to periplasm)
   H+ [periplasm] + Sodium [cytosol] => H+ [cytosol] + Sodium [periplasm]
   Genes: k141_102_13 or k141_16_21 or k141_94_45

22. Ammonia reversible transport (periplasm)
   Ammonium [periplasm] <=> Ammonium [cytosol]
   Genes: k141_94_90 (can also be spontaneous)

23. O2 transport via diffusion (periplasm)
   O2 [periplasm] <=> O2 [cytosol]
   Genes: none (spontaneous)

24. Phosphate transport via ABC system (uptake, periplasm), EC 3.6.3.27
   ATP [cytosol] + H2O [cytosol] + Phosphate [periplasm] => ADP [cytosol] + H+ [cytosol] + 2 Phosphate [cytosol]
   Genes: k141_244_17 or (k141_244_14 and k141_244_17) or (k141_244_14 and k141_244_15 and k141_244_17)

25. Salmochelin S4 Fe III transport via ABC system periplasm
   ATP [cytosol] + H2O [cytosol] + Salmochelin-S4-Fe-III [periplasm] => ADP [cytosol] + H+ [cytosol] + Phosphate [cytosol] + Salmochelin-S4-Fe-III [cytosol]
   Genes: k141_0_37

26. Salmochelin S4 Fe III reduction Fe III unloading
   FADH2 + 2 Salmochelin-S4-Fe-III => FAD + 2 Fe2+ + 4 H+ + 2 Salmochelin-S4  (cytosol)

27. Salmochelin S4 transport secretion periplasm
   H+ [periplasm] + Salmochelin-S4 [periplasm] => H+ [cytosol] + Salmochelin-S4 [extracellular space]

28. Selenite transport via diffusion, cytosol
   Selenite [extracellular space] <=> Selenite [cytosol]

29. Selenatenate transport via ABC system (periplasm)
   ATP [cytosol] + H2O [cytosol] + Selenate [periplasm] => ADP [cytosol] + H+ [cytosol] + Phosphate [cytosol] + Selenate [cytosol]
   Genes: k141_92_53 or (k141_131_10 and k141_131_11) or (k141_131_11 and k141_207_51) or (k141_44_76 and k141_94_70)

30. Selenate reductase
   Menaquinol 8 + Selenate => H2O + Menaquinone 8 + Selenite  (cytosol)
   Genes: k141_102_14 or (k141_102_14 and k141_102_15)

31. Selenate transport via proton symport (periplasm)
   2 H+ [periplasm] + Selenate [periplasm] => 2 H+ [cytosol] + Selenate [cytosol]
   Genes: k141_44_76 and k141_94_70

32. Selenite ABC transporter (periplasm)
   ATP [cytosol] + H2O [cytosol] + Selenite [periplasm] => ADP [cytosol] + H+ [cytosol] + Phosphate [cytosol] + Selenite [cytosol]
   Genes: k141_44_76 and k141_94_70

33. Selenite transport via proton symport (periplasm)
   H+ [periplasm] + Selenite [periplasm] => H+ [cytosol] + Selenite [cytosol]
   Genes: k141_44_76 and k141_94_70

34. Sulfate transport in via proton symport (periplasm to cytoplasm)
   H+ [periplasm] + Sulfate [periplasm] => H+ [cytosol] + Sulfate [cytosol]
   Genes: k141_153_78

35. Sulfate transport via ABC system (periplasm), EC 3.6.3.25
   ATP [cytosol] + H2O [cytosol] + Sulfate [periplasm] => ADP [cytosol] + H+ [cytosol] + Phosphate [cytosol] + Sulfate [cytosol]
   Genes: k141_92_53 or (k141_44_75 and k141_44_76) or (k141_44_76 and k141_94_70)

36. Thiosulfate transport via ABC system (periplasm), EC 3.6.3.25
   ATP [cytosol] + H2O [cytosol] + Thiosulfate [periplasm] => ADP [cytosol] + H+ [cytosol] + Phosphate [cytosol] + Thiosulfate [cytosol]
   Genes: k141_92_53 or (k141_44_75 and k141_44_76) or (k141_44_76 and k141_94_70)

37. Cadmium (Cd+2) ABC transporter (periplasm), EC 3.6.3.3, 3.6.3.46
   ATP [cytosol] + Cadmium [cytosol] + H2O [cytosol] => ADP [cytosol] + Cadmium [periplasm] + H+ [cytosol] + Phosphate [cytosol]
   Genes: k141_244_9

38. Cadmium (+2) transport in via permease (no H+)
   Cadmium [periplasm] => Cadmium [cytosol]

39. Cadmium (Cd+2) transport out via proton antiport (periplasm)
   Cadmium [cytosol] + H+ [periplasm] => Cadmium [periplasm] + H+ [cytosol]
   Genes: k141_120_29

40. Chloride transport out via proton antiport (2:1) (periplasm)
   2 Chloride [cytosol] + H+ [periplasm] => 2 Chloride [periplasm] + H+ [cytosol]
   Genes: k141_153_72

41. Chloride ion transport in via diffusion (periplasm)
   Chloride [periplasm] => Chloride [cytosol]

42. Cobalt (Co+2) ABC transporter (periplasm)
   ATP [cytosol] + Co2+ [cytosol] + H2O [cytosol] => ADP [cytosol] + Co2+ [periplasm] + H+ [cytosol] + Phosphate [cytosol]
   Genes: k141_244_9 or (k141_134_18 and k141_134_21 and k141_323_8)

43. Cobalt II transport via ABC system periplasm I
   ATP [cytosol] + Co2+ [periplasm] + H2O [cytosol] => ADP [cytosol] + Co2+ [cytosol] + H+ [cytosol] + Phosphate [cytosol]
   Genes: k141_190_28 or (k141_134_18 and k141_134_21 and k141_323_8)

44. Cobalt (Co+2) transport out via proton antiport (periplasm)
   Co2+ [cytosol] + H+ [periplasm] => Co2+ [periplasm] + H+ [cytosol]
   Genes: k141_120_29

45. Potassium transport in via proton symport (periplasm)
   H+ [periplasm] + Potassium [periplasm] => H+ [cytosol] + Potassium [cytosol]
   Genes: k141_0_67 or k141_295_18 or (k141_0_66 and k141_0_67)

46. Potassium transport out via proton antiport (periplasm)
   H+ [periplasm] + Potassium [cytosol] => H+ [cytosol] + Potassium [periplasm]
   Genes: k141_102_13 or k141_94_45

47. Manganese (Mn+2) transport out via proton antiport (periplasm)
   H+ [periplasm] + Manganese [cytosol] => H+ [cytosol] + Manganese [periplasm]
   Genes: k141_120_29

48. Manganese Mn2 transport via ABC system periplasm, EC 3.6.3.35
   ATP [cytosol] + H2O [cytosol] + Manganese [periplasm] => ADP [cytosol] + H+ [cytosol] + Manganese [cytosol] + Phosphate [cytosol]
   Genes: k141_0_7 or k141_94_41

49. Nickle (Ni+2) ABC transporter (periplasm), EC 3.6.3.24
   ATP [cytosol] + H2O [cytosol] + Nickel [cytosol] => ADP [cytosol] + H+ [cytosol] + Nickel [periplasm] + Phosphate [cytosol]
   Genes: k141_244_9

50. Nickel transport via ABC system (uptake, periplasm), EC 3.6.3.24
   ATP [cytosol] + H2O [cytosol] + Nickel [periplasm] => ADP [cytosol] + H+ [cytosol] + Nickel [cytosol] + Phosphate [cytosol]
   Genes: k141_133_3 or k141_133_5 or k141_134_18 or (k141_134_18 and k141_134_21 and k141_323_8)

51. Nickle (Ni+2) transport out via proton antiport (periplasm)
   H+ [periplasm] + Nickel [cytosol] => H+ [cytosol] + Nickel [periplasm]
   Genes: k141_120_29

52. Nitrite transport in via proton symport, reversible (periplasm)
   H+ [periplasm] + Nitrite [periplasm] => H+ [cytosol] + Nitrite [cytosol]
   Genes: k141_353_12

53. Nitrate transport in via nitrite antiport (periplasm)
   Nitrite [cytosol] + Nitrate [periplasm] => Nitrite [periplasm] + Nitrate [cytosol]
   Genes: k141_353_12

54. Zinc (Zn+2) ABC transporter, efflux (periplasm), EC 3.6.3.5
   ATP [cytosol] + H2O [cytosol] + Zinc [cytosol] => ADP [cytosol] + H+ [cytosol] + Phosphate [cytosol] + Zinc [periplasm]
   Genes: k141_244_9

55. Zinc (Zn+2) transport via ABC system (periplasm), EC 3.6.3.5
   ATP [cytosol] + H2O [cytosol] + Zinc [periplasm] => ADP [cytosol] + H+ [cytosol] + Phosphate [cytosol] + Zinc [cytosol]
   Genes: k141_0_7 or k141_134_18 or k141_16_12 or k141_190_23 or k141_323_8

56. Zinc (Zn+2) transport out via proton antiport (periplasm)
   H+ [periplasm] + Zinc [cytosol] => H+ [cytosol] + Zinc [periplasm]
   Genes: k141_120_29